Pantothenate and CoA biosynthesis in Corynebacterium callunae DSM 20147
Subsystem of KBase model GCF_000344785.1, a genome-scale metabolic model of Corynebacterium callunae DSM 20147. It holds 11 reactions and 10 genes.
The model file names no subsystems; reactions are grouped by the subsystem or pathway that their identifiers have in BiGG, VMH, KEGG or MetaCyc, so a group may be only a fragment of its pathway.

1. CoA:apo-[acyl-carrier-protein] pantetheinephosphotransferase, EC 2.7.8.-, 2.7.8.7
   CoA + apo-ACP ⇌ Adenosine 3-5-bisphosphate + ACP  (cytosol)
   Genes: H924_RS10570

2. ATP:pantothenate 4'-phosphotransferase, EC 2.7.1.33
   ATP + PAN ⇌ ADP + H+ + 4-phosphopantothenate  (cytosol)
   Genes: H924_RS04715

3. (R)-4'-Phosphopantothenate:L-cysteine ligase, EC 6.3.2.5
   CTP + L-Cysteine + 4-phosphopantothenate → PPi + CMP + 2 H+ + (R)-4'-Phosphopantothenoyl-L-cysteine  (cytosol)
   Genes: H924_RS07660

4. N-[(R)-4'-Phosphopantothenoyl]-L-cysteine carboxy-lyase, EC 4.1.1.36
   H+ + (R)-4'-Phosphopantothenoyl-L-cysteine → CO2 + Phosphopantetheine  (cytosol)
   Genes: H924_RS07660

5. ATP:pantetheine-4'-phosphate adenylyltransferase, EC 2.7.7.3
   ATP + Phosphopantetheine ⇌ PPi + Dephospho-CoA  (cytosol)
   Genes: H924_RS06205

6. ATP:dephospho-CoA 3'-phosphotransferase, EC 2.7.1.24
   ATP + Dephospho-CoA → ADP + CoA + H+  (cytosol)
   Genes: H924_RS06325

7. (R)-4'-Phosphopantothenate:L-cysteine ligase, EC 6.3.2.5, 6.3.2.51
   ATP + L-Cysteine + 4-phosphopantothenate → PPi + AMP + 2 H+ + (R)-4'-Phosphopantothenoyl-L-cysteine  (cytosol)
   Genes: H924_RS07660

8. (R)-Pantoate:NADP+ 2-oxidoreductase, EC 1.1.1.169
   NADP + Pantoate ⇌ NADPH + H+ + 2-Dehydropantoate  (cytosol)
   Genes: H924_RS05930 or H924_RS05160

9. 5,10-Methylenetetrahydrofolate:3-methyl-2-oxobutanoate hydroxymethyltransferase, EC 2.1.2.11
   H2O + 3-Methyl-2-oxobutanoate + 5-10-Methylenetetrahydrofolate ⇌ Tetrahydrofolate + 2-Dehydropantoate  (cytosol)
   Genes: H924_RS00710

10. 2,3-Dihydroxy-3-methylbutanoate:NADP+ oxidoreductase (isomerizing), EC 1.1.1.86
   NADPH + H+ + ALCTT ⇌ NADP + 2,3-Dihydroxy-isovalerate  (cytosol)
   Genes: H924_RS05930

11. 2,3-Dihydroxy-3-methylbutanoate hydro-lyase, EC 4.2.1.9
   2,3-Dihydroxy-isovalerate → H2O + 3-Methyl-2-oxobutanoate  (cytosol)
   Genes: H924_RS10815 and H924_RS05905

Genes: H924_RS07660, H924_RS10815, H924_RS05905, H924_RS06325, H924_RS06205, H924_RS10570, H924_RS04715, H924_RS05930, H924_RS05160, H924_RS00710